Anthocyanin biosynthesis in Lactobacillus crispatus
Subsystem of Lactobacillus crispatus strain VMC1 (Tjmoutinho/Lactobacillus), a genome-scale metabolic model of Lactobacillus crispatus. It holds 6 reactions and 1 gene.
The model file names no subsystems; reactions are grouped by the subsystem or pathway that their identifiers have in BiGG, VMH, KEGG or MetaCyc, so a group may be only a fragment of its pathway.

reaction | equation | compartment | EC | gene rule | PMID
rxn07670_c: hydroxycinnamoyl-CoA:anthocyanidin 3,5-diglucoside 5-O-glucoside-6'''-O-hydroxycinnamoyltransferase | 4-Coumaroyl-CoA + Pelargonin ⇌ CoA + Pelargonidin 3-O-beta-D-glucoside 5-O-(6-coumaroyl-beta-D-glucoside) | cytosol | 2.3.1.153 | 47770__SBML_DOTSBML_DOT__peg.175 | -
rxn07721_c: hydroxycinnamoyl-CoA:anthocyanidin 3,5-diglucoside 5-O-glucoside-6'''-O-hydroxycinnamoyltransferase | Caffeoyl-CoA + Cyanin ⇌ CoA + Cyanidin 3-glucoside 5-caffeoylglucoside | cytosol | 2.3.1.153 | 47770__SBML_DOTSBML_DOT__peg.175 | -
rxn07734_c: hydroxycinnamoyl-CoA:anthocyanidin 3,5-diglucoside 5-O-glucoside-6'''-O-hydroxycinnamoyltransferase | Caffeoyl-CoA + Delphin ⇌ CoA + Delphinidin 3-glucoside 5-caffoyl-glucoside | cytosol | 2.3.1.153 | 47770__SBML_DOTSBML_DOT__peg.175 | -
rxn07673_c: hydroxycinnamoyl-CoA:anthocyanidin 3,5-diglucoside 5-O-glucoside-6'''-O-hydroxycinnamoyltransferase | 4-Coumaroyl-CoA + Delphin ⇌ CoA + Delphinidin 3-O-beta-D-glucoside 5-O-(6-coumaroyl-beta-D-glucoside) | cytosol | 2.3.1.153 | 47770__SBML_DOTSBML_DOT__peg.175 | -
rxn07720_c: hydroxycinnamoyl-CoA:anthocyanidin 3,5-diglucoside 5-O-glucoside-6'''-O-hydroxycinnamoyltransferase | Caffeoyl-CoA + Pelargonin ⇌ CoA + Pelargonidin 3-glucoside 5-caffeoylglucoside | cytosol | 2.3.1.153 | 47770__SBML_DOTSBML_DOT__peg.175 | -
rxn07672_c: hydroxycinnamoyl-CoA:anthocyanidin 3,5-diglucoside 5-O-glucoside-6'''-O-hydroxycinnamoyltransferase | 4-Coumaroyl-CoA + Cyanin ⇌ CoA + Cyanidin 3-O-beta-D-glucoside 5-O-(6-coumaroyl-beta-D-glucoside) | cytosol | 2.3.1.153 | 47770__SBML_DOTSBML_DOT__peg.175 | -